One subsystem of Lactobacillus pontis DSM 8475 (Tjmoutinho/Lactobacillus), a genome-scale metabolic model of Limosilactobacillus pontis DSM 8475: 4 reactions and 5 genes.
The model file names no subsystems; reactions are grouped by the subsystem or pathway that their identifiers have in BiGG, VMH, KEGG or MetaCyc, so a group may be only a fragment of its pathway.

- dTDPglucose → H2O + dTDP-4-oxo-6-deoxy-D-glucose in the cytosol. dTDPglucose 4,6-hydro-lyase (EC 4.2.1.46), encoded by 1423794_._3_._peg_._361.
- H2O + Inositol 3-phosphate → Phosphate + L-Inositol in the cytosol. 1D-myo-Inositol 3-phosphate phosphohydrolase (EC 3.1.3.25), encoded by 1423794_._3_._peg_._782.
- ATP + Streptomycin ⇌ ADP + Streptomycin 6-phosphate in the cytosol. ATP:streptomycin 6-phosphotransferase (EC 2.7.1.72), encoded by 1423794_._3_._peg_._369 or 1423794_._3_._peg_._688.
- ATP + D-Glucose ⇌ ADP + H+ + D-glucose-6-phosphate in the cytosol. ATP:D-glucose 6-phosphotransferase (EC 2.7.1.1, 2.7.1.2), encoded by 1423794_._3_._peg_._1600.

Genes: 1423794_._3_._peg_._361, 1423794_._3_._peg_._782, 1423794_._3_._peg_._369, 1423794_._3_._peg_._688, 1423794_._3_._peg_._1600

Subsystem: Streptomycin biosynthesis